One subsystem of REL (aakashsur/AG3C), a genome-scale metabolic model of Escherichia coli str. K-12 substr. MG1655: 162 reactions and 139 genes.

1. acyl-carrier protein synthase, EC 2.7.8.7
   apoprotein + Coenzyme A -> Adenosine 3',5'-bisphosphate + acyl carrier protein + H+  (cytosol)
   Genes: (acpS [b2563]) or (acpT [b3475])

2. _4-amino-4-deoxychorismate synthase, EC 2.6.1.85
   chorismate + L-Glutamine -> 4-amino-4-deoxychorismate + L-Glutamate  (cytosol)
   Genes: (pabA [b3360]) and (pabB [b1812])

3. _4-aminobenzoate synthase, EC 4.1.3.38
   4-amino-4-deoxychorismate -> Pyruvate + 4-Aminobenzoate + H+  (cytosol)
   Genes: pabC [b1096]

4. dihydropteroate synthase, EC 2.5.1.15
   6-hydroxymethyl-dihydropterin pyrophosphate + 4-Aminobenzoate -> Dihydropteroate + Diphosphate  (cytosol)
   Genes: folP [b3177]

5. dihydrofolate synthase, EC 6.3.2.12, 6.3.2.17
   Dihydropteroate + ATP + L-Glutamate -> 7,8-Dihydrofolate + H+ + ADP + Phosphate  (cytosol)
   Genes: folC [b2315]

6. dihydrofolate reductase, EC 1.5.1.3
   7,8-Dihydrofolate + H+ + Nicotinamide adenine dinucleotide phosphate - reduced <-> Nicotinamide adenine dinucleotide phosphate + 5,6,7,8-Tetrahydrofolate  (cytosol)
   Genes: (folA [b0048]) or (folM [b1606])

7. _1-deoxy-D-xylulose 5-phosphate synthase, EC 2.2.1.7
   Pyruvate + Glyceraldehyde 3-phosphate + H+ -> CO2 + 1-deoxy-D-xylulose 5-phosphate  (cytosol)
   Genes: dxs [b0420]

8. _1-deoxy-D-xylulose reductoisomerase, EC 1.1.1.267
   Nicotinamide adenine dinucleotide phosphate - reduced + H+ + 1-deoxy-D-xylulose 5-phosphate -> Nicotinamide adenine dinucleotide phosphate + 2-C-methyl-D-erythritol 4-phosphate  (cytosol)
   Genes: dxr [b0173]

9. _2-C-methyl-D-erythritol 4-phosphate cytidylyltransferase, EC 2.7.7.60
   H+ + 2-C-methyl-D-erythritol 4-phosphate + CTP -> Diphosphate + 4-(cytidine 5'-diphospho)-2-C-methyl-D-erythritol  (cytosol)
   Genes: ispD [b2747]

10. _4-(cytidine 5'-diphospho)-2-C-methyl-D-erythritol kinase, EC 2.7.1.148
   ATP + 4-(cytidine 5'-diphospho)-2-C-methyl-D-erythritol -> 2-phospho-4-(cytidine 5'-diphospho)-2-C-methyl-D-erythritol + ADP + H+  (cytosol)
   Genes: ispE [b1208]

11. _2-C-methyl-D-erythritol 2,4-cyclodiphosphate synthase, EC 4.6.1.12
   2-phospho-4-(cytidine 5'-diphospho)-2-C-methyl-D-erythritol -> 2-C-methyl-D-erythritol 2,4-cyclodiphosphate + CMP  (cytosol)
   Genes: ispF [b2746]

12. _2C-methyl-D-erythritol 2,4 cyclodiphosphate dehydratase
   Nicotinamide adenine dinucleotide - reduced + 2-C-methyl-D-erythritol 2,4-cyclodiphosphate -> 1-hydroxy-2-methyl-2-(E)-butenyl 4-diphosphate + H2O + Nicotinamide adenine dinucleotide  (cytosol)
   Genes: ispG [b2515]

13. _1-hydroxy-2-methyl-2-(E)-butenyl 4-diphosphate reductase (dmpp), EC 1.17.1.2
   1-hydroxy-2-methyl-2-(E)-butenyl 4-diphosphate + Nicotinamide adenine dinucleotide - reduced + H+ -> H2O + Dimethylallyl diphosphate + Nicotinamide adenine dinucleotide  (cytosol)
   Genes: ispH [b0029]

14. dimethylallyltranstransferase, EC 2.5.1.1
   Isopentenyl diphosphate + Dimethylallyl diphosphate -> Diphosphate + Geranyl diphosphate  (cytosol)
   Genes: ispA [b0421]

15. geranyltranstransferase, EC 2.5.1.10
   Isopentenyl diphosphate + Geranyl diphosphate -> Diphosphate + Farnesyl diphosphate  (cytosol)
   Genes: ispA [b0421]

16. Heme O synthase, EC 2.5.1.-
   H2O + Protoheme + Farnesyl diphosphate -> Diphosphate + Heme O  (cytosol)
   Genes: cyoE [b0428]

17. Octaprenyl pyrophosphate synthase, EC 2.5.1.90
   Farnesyl diphosphate + 5 Isopentenyl diphosphate -> 5 Diphosphate + all-trans-Octaprenyl diphosphate  (cytosol)
   Genes: ispB [b3187]

18. _1,4-dihydroxy-2-naphthoate octaprenyltransferase, EC 2.5.1.74
   1,4-Dihydroxy-2-naphthoate + all-trans-Octaprenyl diphosphate + H+ -> 2-Demethylmenaquinol 8 + CO2 + Diphosphate  (cytosol)
   Genes: menA [b3930]

19. S-adenosylmethione:2-demthylmenaquinole methyltransferase (menaquinone 8), EC 2.1.1.163
   2-Demethylmenaquinol 8 + S-Adenosyl-L-methionine -> H+ + Menaquinol 8 + S-Adenosyl-L-homocysteine  (cytosol)
   Genes: ubiE [b3833]

20. Hydroxybenzoate octaprenyltransferase, EC 2.5.1.39
   4-Hydroxybenzoate + all-trans-Octaprenyl diphosphate -> 3-Octaprenyl-4-hydroxybenzoate + Diphosphate  (cytosol)
   Genes: ubiA [b4040]

21. Octaprenyl-hydroxybenzoate decarboxylase, EC 4.1.1.98
   H+ + 3-Octaprenyl-4-hydroxybenzoate -> CO2 + 2-Octaprenylphenol  (cytosol)
   Genes: (ubiD [b3843]) or (ubiX [b2311])

22. _2-Octaprenylphenol hydroxylase
   0.5 O2 + 2-Octaprenylphenol -> 2-Octaprenyl-6-hydroxyphenol  (cytosol)
   Genes: ubiB [b3835]

23. _2-octaprenyl-6-hydroxyphenol methylase, EC 2.1.1.222
   2-Octaprenyl-6-hydroxyphenol + S-Adenosyl-L-methionine -> 2-Octaprenyl-6-methoxyphenol + S-Adenosyl-L-homocysteine + H+  (cytosol)
   Genes: ubiG [b2232]

24. _2-octaprenyl-6-methoxyphenol hydroxylase
   0.5 O2 + 2-Octaprenyl-6-methoxyphenol -> 2-Octaprenyl-6-methoxy-1,4-benzoquinol  (cytosol)
   Genes: ubiH [b2907]

25. _2-Octaprenyl-6-methoxy-benzoquinol methylase, EC 2.1.1.201
   2-Octaprenyl-6-methoxy-1,4-benzoquinol + S-Adenosyl-L-methionine -> S-Adenosyl-L-homocysteine + 2-Octaprenyl-3-methyl-6-methoxy- 1,4-benzoquinol + H+  (cytosol)
   Genes: ubiE [b3833]

26. _2-Octaprenyl-3-methyl-6-methoxy-1,4-benzoquinol hydroxylase
   0.5 O2 + 2-Octaprenyl-3-methyl-6-methoxy- 1,4-benzoquinol -> 2-Octaprenyl-3-methyl-5-hydroxy-6-methoxy-1,4-benzoquinol  (cytosol)
   Genes: ubiF [b0662]

27. _3-Dimethylubiquinonol 3-methyltransferase, EC 2.1.1.64
   2-Octaprenyl-3-methyl-5-hydroxy-6-methoxy-1,4-benzoquinol + S-Adenosyl-L-methionine -> Ubiquinol-8 + S-Adenosyl-L-homocysteine + H+  (cytosol)
   Genes: ubiG [b2232]

28. _2-Octaprenyl-3-methyl-6-methoxy-1,4-benzoquinol hydroxylase (anaerobic)
   3 H2O + 2 ATP + Nicotinamide adenine dinucleotide + 2-Octaprenyl-3-methyl-6-methoxy- 1,4-benzoquinol -> 2-Octaprenyl-3-methyl-5-hydroxy-6-methoxy-1,4-benzoquinol + 2 ADP + 2 Phosphate + 3 H+ + Nicotinamide adenine dinucleotide - reduced  (cytosol)

29. _2-octaprenyl-6-methoxyphenol hydroxylase (anaerobic)
   2 ATP + Nicotinamide adenine dinucleotide + 3 H2O + 2-Octaprenyl-6-methoxyphenol -> 2 Phosphate + 2 ADP + Nicotinamide adenine dinucleotide - reduced + 2-Octaprenyl-6-methoxy-1,4-benzoquinol + 3 H+  (cytosol)

30. _2-Octaprenylphenol hydroxylase (anaerobic)
   3 H2O + 2-Octaprenylphenol + 2 ATP + Nicotinamide adenine dinucleotide -> 2 Phosphate + 2 ADP + Nicotinamide adenine dinucleotide - reduced + 2-Octaprenyl-6-hydroxyphenol + 3 H+  (cytosol)

31. Undecaprenyl diphosphate synthase, EC 2.5.1, 2.5.1.31, 2.5.1.
   Farnesyl diphosphate + 8 Isopentenyl diphosphate -> 8 Diphosphate + Undecaprenyl diphosphate  (cytosol)
   Genes: ispU [b0174]

32. isopentenyl-diphosphate D-isomerase, EC 5.3.3.2
   Isopentenyl diphosphate <-> Dimethylallyl diphosphate  (cytosol)
   Genes: idi [b2889]

33. _1-hydroxy-2-methyl-2-(E)-butenyl 4-diphosphate reductase (ipdp), EC 1.17.1.2
   1-hydroxy-2-methyl-2-(E)-butenyl 4-diphosphate + Nicotinamide adenine dinucleotide - reduced + H+ -> Isopentenyl diphosphate + Nicotinamide adenine dinucleotide + H2O  (cytosol)
   Genes: ispH [b0029]

34. Pyridoxine 5'-phosphate synthase
   Nicotinamide adenine dinucleotide + O-Phospho-4-hydroxy-L-threonine + 1-deoxy-D-xylulose 5-phosphate -> 2 H2O + H+ + CO2 + Phosphate + Nicotinamide adenine dinucleotide - reduced + Pyridoxine 5'-phosphate  (cytosol)
   Genes: pdxJ [b2564] and pdxA [b0052]

35. pyridoxine 5'-phosphate oxidase (anaerboic
   Nicotinamide adenine dinucleotide + Pyridoxine 5'-phosphate -> Pyridoxal 5'-phosphate + H+ + Nicotinamide adenine dinucleotide - reduced  (cytosol)

36. D-alanine transaminase
   Pyridoxal 5'-phosphate + D-Alanine -> Pyruvate + Pyridoxamine 5'-phosphate  (cytosol)
   Genes: (glyA [b2551]) or (ltaE [b0870])

37. hypothetical enyme, EC 3.1.3.74
   H2O + Pyridoxamine 5'-phosphate -> Phosphate + Pyridoxamine  (cytosol)

38. pyridoxamine kinase, EC 2.7.1.35
   Pyridoxamine + ATP -> ADP + H+ + Pyridoxamine 5'-phosphate  (cytosol)
   Genes: pdxK [b2418]

39. pyridoxamine 5'-phosphate oxidase, EC 1.4.3.5
   H2O + O2 + Pyridoxamine 5'-phosphate -> Hydrogen peroxide + Pyridoxal 5'-phosphate + Ammonium  (cytosol)
   Genes: pdxH [b1638]

40. alanine transaminase
   L-Alanine + Pyridoxal 5'-phosphate -> Pyruvate + Pyridoxamine 5'-phosphate  (cytosol)
   Genes: (ltaE [b0870]) or (glyA [b2551])

41. Pyridoxal 5-phosphate phosphatase, EC 3.1.3.74
   H2O + Pyridoxal 5'-phosphate -> Phosphate + Pyridoxal  (cytosol)

42. pyridoxal kinase, EC 2.7.1.35
   Pyridoxal + ATP -> ADP + Pyridoxal 5'-phosphate + H+  (cytosol)
   Genes: (pdxK [b2418]) or (pdxY [b1636])

43. pyridoxine 5'-phosphate oxidase, EC 1.4.3.5
   Pyridoxine 5'-phosphate + O2 -> Hydrogen peroxide + Pyridoxal 5'-phosphate  (cytosol)
   Genes: pdxH [b1638]

44. Pyridoxine 5-phosphate phosphatase, EC 3.1.3.74
   H2O + Pyridoxine 5'-phosphate -> Phosphate + Pyridoxine  (cytosol)

45. pyridoxine kinase, EC 2.7.1.35
   Pyridoxine + ATP -> ADP + H+ + Pyridoxine 5'-phosphate  (cytosol)
   Genes: pdxK [b2418]

46. thiazole phosphate synthesis
   L-Tyrosine + L-Cysteine + 1-deoxy-D-xylulose 5-phosphate + ATP -> H2O + AMP + 4-Hydroxy-benzyl alcohol + Diphosphate + L-Alanine + 4-Methyl-5-(2-phosphoethyl)-thiazole + H+ + CO2  (cytosol)
   Genes: (thiG [b3991] and thiH [b3990]) and (thiS [b4407]) and (thiI [b0423]) and (thiF [b3992]) and (iscS [b2530])

47. thiamine-phosphate diphosphorylase, EC 2.5.1.3
   4-Methyl-5-(2-phosphoethyl)-thiazole + H+ + 2-Methyl-4-amino-5-hydroxymethylpyrimidine diphosphate -> Thiamin monophosphate + Diphosphate  (cytosol)
   Genes: thiE [b3993]

48. thiamine-phosphate kinase, EC 2.7.4.16
   Thiamin monophosphate + ATP -> ADP + Thiamine diphosphate  (cytosol)
   Genes: thiL [b0417]

49. _2-oxoglutarate decarboxylase, EC 4.1.1.71
   Thiamine diphosphate + 2-Oxoglutarate + H+ -> CO2 + Succinate semialdehyde-thiamin diphosphate anion  (cytosol)
   Genes: menD [b2264]

50. _2-succinyl-6-hydroxy-2,4-cyclohexadiene 1-carboxylate synthase
   Isochorismate + Succinate semialdehyde-thiamin diphosphate anion -> 2-Succinyl-6-hydroxy-2,4-cyclohexadiene-1-carboxylate + Pyruvate + Thiamine diphosphate  (cytosol)
   Genes: menD [b2264]

51. O-succinylbenzoate-CoA synthase, EC 4.2.1.113
   2-Succinyl-6-hydroxy-2,4-cyclohexadiene-1-carboxylate -> H2O + o-Succinylbenzoate  (cytosol)
   Genes: menC [b2261]

52. o-succinylbenzoate-CoA ligase, EC 6.2.1.26
   ATP + o-Succinylbenzoate + Coenzyme A -> O-Succinylbenzoyl-CoA + Diphosphate + AMP  (cytosol)
   Genes: menE [b2260]

53. naphthoate synthase, EC 4.1.3.36
   O-Succinylbenzoyl-CoA -> Coenzyme A + 1,4-Dihydroxy-2-naphthoate  (cytosol)
   Genes: menB [b2262]

54. thiamin pyrophosphatase, EC 3.6.1, 3.6.1.-, 3.6.1.15
   H2O + Thiamine diphosphate -> Thiamin monophosphate + Phosphate + H+  (cytosol)
   Genes: nudJ [b1134]

55. _8-amino-7-oxononanoate synthase, EC 2.3.1.47
   Pimeloyl-CoA + L-Alanine + H+ <-> CO2 + Coenzyme A + 8-Amino-7-oxononanoate  (cytosol)
   Genes: bioF [b0776]

56. adenosylmethionine-8-amino-7-oxononanoate transaminase, EC 2.6.1.62
   8-Amino-7-oxononanoate + S-Adenosyl-L-methionine <-> 7,8-Diaminononanoate + S-Adenosyl-4-methylthio-2-oxobutanoate  (cytosol)
   Genes: bioA [b0774]

57. dethiobiotin synthase, EC 6.3.3.3
   CO2 + 7,8-Diaminononanoate + ATP -> 3 H+ + ADP + Phosphate + Dethiobiotin  (cytosol)
   Genes: bioD [b0778]

58. Biotin synthase, EC 2.8.1.6
   Sulfur + S-Adenosyl-L-methionine + Dethiobiotin -> L-Methionine + H+ + 5'-Deoxyadenosine + Biotin  (cytosol)
   Genes: bioB [b0775]

59. _5'-deoxyadenosine nuclosidase
   H2O + 5'-Deoxyadenosine -> 5'-deoxyribose + Adenine  (cytosol)
   Genes: mtn [b0159]

60. gamma-glutamylcysteine synthetase, EC 6.3.2.2
   ATP + L-Glutamate + L-Cysteine -> gamma-L-Glutamyl-L-cysteine + ADP + Phosphate + H+  (cytosol)
   Genes: gshA [b2688]

61. glutathione synthetase, EC 6.3.2.3
   gamma-L-Glutamyl-L-cysteine + ATP + Glycine -> ADP + Phosphate + Reduced glutathione + H+  (cytosol)
   Genes: gshB [b2947]

62. formaldehyde glutathione ligase (spontaneous), EC 4.4.1.22
   Reduced glutathione + Formaldehyde <-> hydroxymethylglutathione  (cytosol)
   Genes: none (spontaneous)

63. formaldehyde dehydrogenase, EC 1.1.1, 1.1.1.284
   Nicotinamide adenine dinucleotide + hydroxymethylglutathione <-> S-Formylglutathione + H+ + Nicotinamide adenine dinucleotide - reduced  (cytosol)
   Genes: frmA [b0356]

64. S-Formylglutathione hydralase, EC 3.1.2.12
   H2O + S-Formylglutathione -> Reduced glutathione + Formate + H+  (cytosol)
   Genes: (yeiG [b2154]) or (frmB [b0355])

65. glutathione oxidoreductase, EC 1.8.1.7
   Nicotinamide adenine dinucleotide phosphate - reduced + Oxidized glutathione + H+ <-> Nicotinamide adenine dinucleotide phosphate + 2 Reduced glutathione  (cytosol)
   Genes: gor [b3500]

66. Glutamyl-tRNA synthetase, EC 6.1.1, 6.1.1.17, 6.1.1.24
   ATP + tRNA (Glu) + L-Glutamate -> L-Glutamyl-tRNA(Glu) + Diphosphate + AMP  (cytosol)
   Genes: gltX [b2400]

67. glutamyl-tRNA reductase, EC 1.2.1.70
   L-Glutamyl-tRNA(Glu) + Nicotinamide adenine dinucleotide phosphate - reduced + H+ -> Nicotinamide adenine dinucleotide phosphate + tRNA (Glu) + L-Glutamate 1-semialdehyde  (cytosol)
   Genes: hemA [b1210]

68. glutamate-1-semialdehyde aminotransferase, EC 5.4.3.8
   L-Glutamate 1-semialdehyde <-> 5-Amino-4-oxopentanoate  (cytosol)
   Genes: hemL [b0154]

69. porphobilinogen synthase, EC 4.2.1.24
   2 5-Amino-4-oxopentanoate -> 2 H2O + H+ + Porphobilinogen  (cytosol)
   Genes: hemB [b0369]

70. hydroxymethylbilane synthase, EC 2.5.1.61, 4.3.1.8
   H2O + 4 Porphobilinogen -> 4 Ammonium + Hydroxymethylbilane  (cytosol)
   Genes: hemC [b3805]

71. uroporphyrinogen-III synthase, EC 4.2.1.75
   Hydroxymethylbilane -> H2O + Uroporphyrinogen III  (cytosol)
   Genes: hemD [b3804]

72. uroporphyrinogen methyltransferase, EC 2.1.1.107
   Uroporphyrinogen III + 2 S-Adenosyl-L-methionine -> 2 S-Adenosyl-L-homocysteine + dihydrosirohydrochlorin + H+  (cytosol)
   Genes: (hemX [b3803]) or (cysG [b3368])

73. sirohydrochlorin dehydrogenase (NAD), EC 1.3.1.76
   Nicotinamide adenine dinucleotide + dihydrosirohydrochlorin -> H+ + sirohydrochlorin + Nicotinamide adenine dinucleotide - reduced  (cytosol)
   Genes: cysG [b3368]

74. sirohydrochlorin ferrochelatase, EC 4.99.1.4
   sirohydrochlorin + Fe2+ -> 3 H+ + Siroheme  (cytosol)
   Genes: cysG [b3368]

75. uroporphyrinogen decarboxylase (uroporphyrinogen III), EC 4.1.1.37
   Uroporphyrinogen III + 4 H+ -> Coproporphyrinogen III + 4 CO2  (cytosol)
   Genes: hemE [b3997]

76. coproporphyrinogen oxidase (O2 required), EC 1.3.3.3
   2 H+ + Coproporphyrinogen III + O2 -> 2 H2O + 2 CO2 + Protoporphyrinogen IX  (cytosol)
   Genes: hemF [b2436]

77. protoporphyrinogen oxidase (aerobic), EC 1.3.3.4
   1.5 O2 + Protoporphyrinogen IX -> Protoporphyrin + 3 H2O  (cytosol)
   Genes: hemG [b3850]

78. Ferrochelatase, EC 4.99.1.1
   Protoporphyrin + Fe2+ -> 2 H+ + Protoheme  (cytosol)
   Genes: hemH [b0475]

79. protoporphyrinogen oxidase (anaerobic), EC 1.3.3.4
   3 Fumarate + Protoporphyrinogen IX -> Protoporphyrin + 3 Succinate  (cytosol)
   Genes: hemG [b3850]

80. Oxygen Independent coproporphyrinogen-III oxidase, EC 1.3.98.3, 1.3.99.22
   Coproporphyrinogen III + 2 S-Adenosyl-L-methionine -> 2 CO2 + Protoporphyrinogen IX + 2 5'-Deoxyadenosine + 2 L-Methionine  (cytosol)
   Genes: hemN [b3867]

81. O-Phospho-4-hydroxy-L-threonine:2-oxoglutarate aminotransferase, EC 2.6.1.52
   L-Glutamate + 2-Oxo-3-hydroxy-4-phosphobutanoate <-> 2-Oxoglutarate + O-Phospho-4-hydroxy-L-threonine  (cytosol)
   Genes: serC [b0907]

82. _4-Hydroxy-L-threonine synthase, EC 4.2.3, 4.2.3.1
   H2O + O-Phospho-4-hydroxy-L-threonine -> 4-Hydroxy-L-threonine + Phosphate  (cytosol)
   Genes: thrC [b0004]

83. _4-amino-2-methyl-5-phosphomethylpyrimidine synthetase
   H2O + 5-amino-1-(5-phospho-D-ribosyl)imidazole + Nicotinamide adenine dinucleotide -> 3 H+ + 4-Amino-2-methyl-5-phosphomethylpyrimidine + 2 Formate + Nicotinamide adenine dinucleotide - reduced  (cytosol)
   Genes: thiC [b3994]

84. phosphomethylpyrimidine kinase, EC 2.7.4.7
   ATP + 4-Amino-2-methyl-5-phosphomethylpyrimidine -> ADP + 2-Methyl-4-amino-5-hydroxymethylpyrimidine diphosphate  (cytosol)
   Genes: thiD [b2103]

85. _2-Methyl-4-amino-5-hydroxymethylpyrimidine diphosphatase
   H2O + 2-Methyl-4-amino-5-hydroxymethylpyrimidine diphosphate -> 4-Amino-2-methyl-5-phosphomethylpyrimidine + Phosphate + H+  (cytosol)
   Genes: (cof [b0446]) or (nudJ [b1134])

86. aspartate 1-decarboxylase, EC 4.1.1.11, 4.1.1.15
   L-Aspartate + H+ -> beta-Alanine + CO2  (cytosol)
   Genes: panD [b0131]

87. pantothenate synthase, EC 6.3.2.1
   (R)-Pantoate + beta-Alanine + ATP -> AMP + (R)-Pantothenate + Diphosphate + H+  (cytosol)
   Genes: panC [b0133]

88. pantothenate kinase, EC 2.7.1.33
   (R)-Pantothenate + ATP -> ADP + D-4'-Phosphopantothenate + H+  (cytosol)
   Genes: coaA [b3974]

89. phosphopantothenate-cysteine ligase, EC 6.3.2.5
   CTP + L-Cysteine + D-4'-Phosphopantothenate -> Diphosphate + CMP + N-((R)-4-Phosphopantothenoyl)-L-cysteine + H+  (cytosol)
   Genes: dfp [b3639]

90. phosphopantothenoylcysteine decarboxylase, EC 4.1.1.36
   N-((R)-4-Phosphopantothenoyl)-L-cysteine + H+ -> CO2 + Pantetheine 4'-phosphate  (cytosol)
   Genes: dfp [b3639]

91. pantetheine-phosphate adenylyltransferase, EC 2.7.7.3
   H+ + ATP + Pantetheine 4'-phosphate -> Dephospho-CoA + Diphosphate  (cytosol)
   Genes: coaD [b3634]

92. dephospho-CoA kinase, EC 2.7.1.24
   Dephospho-CoA + ATP -> Coenzyme A + ADP + H+  (cytosol)
   Genes: coaE [b0103]

93. triphosphoribosyl-dephospho-CoA synthase, EC 2.4.2.52
   Dephospho-CoA + ATP -> 2'-(5''-triphosphoribosyl)-3'-dephospho-CoA + Adenine  (cytosol)
   Genes: citG [b0613]

94. L-aspartate oxidase
   Ubiquinone-8 + L-Aspartate -> Ubiquinol-8 + Iminoaspartate + H+  (cytosol)
   Genes: nadB [b2574]

95. quinolinate synthase, EC 2.5.1.72
   Iminoaspartate + Dihydroxyacetone phosphate -> 2 H2O + Phosphate + Quinolinate  (cytosol)
   Genes: nadA [b0750]

96. nicotinate-nucleotide diphosphorylase (carboxylating), EC 2.4.2.19
   2 H+ + Quinolinate + 5-Phospho-alpha-D-ribose 1-diphosphate -> CO2 + Nicotinate D-ribonucleotide + Diphosphate  (cytosol)
   Genes: nadC [b0109]

97. Nicotinate-nucleotide dimethylbenzimidazole phosphoribosyltransferase, EC 2.4.2.21
   Nicotinate D-ribonucleotide + 5,6-Dimethylbenzimidazole -> H+ + Nicotinate + N1-(5-Phospho-alpha-D-ribosyl)-5,6-dimethylbenzimidazole  (cytosol)
   Genes: cobT [b1991]

98. alpha-ribazole 5-phosphate phosphatase, EC 3.1.3.73
   H2O + N1-(5-Phospho-alpha-D-ribosyl)-5,6-dimethylbenzimidazole -> N1-(alpha-D-ribosyl)-5,6-dimethylbenzimidazole + Phosphate  (cytosol)
   Genes: cobC [b0638]

99. Adenosylcobalamin 5'-phosphate synthase, EC 2.7.8.26
   Adenosine-GDP-cobinamide + N1-(alpha-D-ribosyl)-5,6-dimethylbenzimidazole -> Adenosylcobalamin + GMP + H+  (cytosol)
   Genes: cobS [b1992]

100. cob(I)alamin adenosyltransferase, EC 2.5.1.17
   Cob(I)alamin + ATP + H+ <-> Inorganic triphosphate + Adenosylcobalamin  (cytosol)
   Genes: btuR [b1270]

101. Cobinamide adenyltransferase, EC 2.5.1.17
   H+ + Cobinamide + ATP <-> Adenosyl cobinamide + Inorganic triphosphate  (cytosol)
   Genes: btuR [b1270]

102. Adenosyl cobinamide kinase, EC 2.7.1.156
   Adenosyl cobinamide + ATP -> ADP + H+ + Adenosyl cobinamide phosphate  (cytosol)
   Genes: cobU [b1993]

103. Adenosyl cobinamide phosphate guanyltransferase, EC 2.7.7.62
   Adenosyl cobinamide phosphate + GTP + H+ -> Adenosine-GDP-cobinamide + Diphosphate  (cytosol)
   Genes: cobU [b1993]

104. nicotinic acid mononucleotide pyrophosphorylase, EC 6.3.4.21
   H2O + 5-Phospho-alpha-D-ribose 1-diphosphate + Nicotinate + ATP -> Nicotinate D-ribonucleotide + Phosphate + Diphosphate + ADP  (cytosol)
   Genes: pncB [b0931]

105. L-aspartate oxidase
   L-Aspartate + Menaquinone 8 -> Menaquinol 8 + Iminoaspartate + H+  (cytosol)
   Genes: nadB [b2574]

106. L-aspartate oxidase, EC 1.5.99
   L-Aspartate + Fumarate -> Iminoaspartate + H+ + Succinate  (cytosol)
   Genes: nadB [b2574]

107. L-aspartate oxidase, EC 1.4.3.16
   L-Aspartate + O2 -> Hydrogen peroxide + Iminoaspartate + H+  (cytosol)
   Genes: nadB [b2574]

108. Biotin sulfoxide reductase
   d-biotin d-sulfoxide + Nicotinamide adenine dinucleotide - reduced + H+ -> H2O + Nicotinamide adenine dinucleotide + Biotin  (cytosol)
   Genes: bisC [b3551]

109. Biotin sulfoxide reductase, EC 1.-.-.-
   d-biotin d-sulfoxide + Nicotinamide adenine dinucleotide phosphate - reduced + H+ -> H2O + Biotin + Nicotinamide adenine dinucleotide phosphate  (cytosol)
   Genes: bisC [b3551]

110. Chorismate pyruvate lyase, EC 4.1.3.40
   chorismate -> 4-Hydroxybenzoate + Pyruvate  (cytosol)
   Genes: ubiC [b4039]

111. _3,4-Dihydroxy-2-butanone-4-phosphate synthase, EC 4.1.99.12
   D-Ribulose 5-phosphate -> Formate + 3,4-dihydroxy-2-butanone 4-phosphate + H+  (cytosol)
   Genes: ribB [b3041]

112. riboflavin synthase, EC 2.5.1.78, 2.5.1.9
   3,4-dihydroxy-2-butanone 4-phosphate + 4-(1-D-Ribitylamino)-5-aminouracil -> 2 H2O + 6,7-Dimethyl-8-(1-D-ribityl)lumazine + Phosphate  (cytosol)
   Genes: ribC [b1662]

113. riboflavin synthase, EC 2.5.1.9
   2 6,7-Dimethyl-8-(1-D-ribityl)lumazine -> Riboflavin + 4-(1-D-Ribitylamino)-5-aminouracil  (cytosol)
   Genes: ribE [b0415]

114. flavin reductase, EC 1.5.1.30, 1.5.1.41
   Nicotinamide adenine dinucleotide phosphate - reduced + Riboflavin + H+ -> Nicotinamide adenine dinucleotide phosphate + Reduced riboflavin  (cytosol)
   Genes: (fre [b3844]) or (cysJ [b2764] and cysI [b2763])

115. flavin reductase (NAD), EC 1.5.1.36, 1.5.1.41
   H+ + Nicotinamide adenine dinucleotide - reduced + Riboflavin -> Nicotinamide adenine dinucleotide + Reduced riboflavin  (cytosol)
   Genes: fre [b3844]

116. riboflavin kinase, EC 2.7.1.26
   Riboflavin + ATP -> FMN + ADP + H+  (cytosol)
   Genes: ribF [b0025]

117. FMN adenylyltransferase, EC 2.7.7.2
   FMN + H+ + ATP -> Flavin adenine dinucleotide oxidized + Diphosphate  (cytosol)
   Genes: ribF [b0025]

118. FMN reductase, EC 1.5.1.-, 1.5.1.36, 1.5.1.39
   FMN + H+ + Nicotinamide adenine dinucleotide - reduced -> Reduced FMN + Nicotinamide adenine dinucleotide  (cytosol)
   Genes: (fre [b3844]) or (ssuE [b0937])

119. FMN reductase, EC 1.5.1.-, 1.5.1.38, 1.5.1.39
   FMN + Nicotinamide adenine dinucleotide phosphate - reduced + H+ -> Nicotinamide adenine dinucleotide phosphate + Reduced FMN  (cytosol)
   Genes: (fre [b3844]) or (cysJ [b2764] and cysI [b2763]) or (ssuE [b0937])

120. _2,3-dihydroxybenzoylserine hydrolase
   2,3-dihydroxybenzoylserine + H2O -> L-Serine + 2,3-Dihydroxybenzoate  (cytosol)

121. _2,3-dihydro-2,3-dihydroxybenzoate dehydrogenase, EC 1.3.1.28
   2,3-Dihydro-2,3-dihydroxybenzoate + Nicotinamide adenine dinucleotide <-> H+ + Nicotinamide adenine dinucleotide - reduced + 2,3-Dihydroxybenzoate  (cytosol)
   Genes: entA [b0596]

122. _2,3-dihydroxybenzoate adenylate synthase, EC 2.7.7.58
   2,3-Dihydroxybenzoate + H+ + ATP -> (2,3-Dihydroxybenzoyl)adenylate + Diphosphate  (cytosol)
   Genes: entE [b0594]

123. enterochelin synthase
   3 L-seryl-AMP + 3 (2,3-Dihydroxybenzoyl)adenylate -> 9 H+ + 6 AMP + Enterochelin  (cytosol)
   Genes: entD [b0583]

124. (L-seryl)adenylate synthase
   L-Serine + H+ + ATP <-> L-seryl-AMP + Diphosphate  (cytosol)
   Genes: entF [b0586]

125. _1-Deoxy-D-xylulose kinase, EC 2.7.1
   1-deoxy-D-xylulose + ATP -> ADP + H+ + 1-deoxy-D-xylulose 5-phosphate  (cytosol)
   Genes: xylB [b3564]

126. Erythrose 4-phosphate dehydrogenase, EC 1.2.1.72
   H2O + Nicotinamide adenine dinucleotide + D-Erythrose 4-phosphate <-> 4-Phospho-D-erythronate + 2 H+ + Nicotinamide adenine dinucleotide - reduced  (cytosol)
   Genes: epd [b2927]

127. Erythronate 4-phosphate (4per) dehydrogenase, EC 1.1.1.290
   4-Phospho-D-erythronate + Nicotinamide adenine dinucleotide <-> H+ + Nicotinamide adenine dinucleotide - reduced + 2-Oxo-3-hydroxy-4-phosphobutanoate  (cytosol)
   Genes: pdxB [b2320]

128. FAD reductase, EC 1.5.1.36, 1.5.1.37, 1.5.1.45
   Flavin adenine dinucleotide oxidized + H+ + Nicotinamide adenine dinucleotide - reduced -> Nicotinamide adenine dinucleotide + Flavin adenine dinucleotide reduced  (cytosol)
   Genes: fre [b3844]

129. FAD reductase, EC 1.5.1.30, 1.5.1.45
   Nicotinamide adenine dinucleotide phosphate - reduced + H+ + Flavin adenine dinucleotide oxidized -> Nicotinamide adenine dinucleotide phosphate + Flavin adenine dinucleotide reduced  (cytosol)
   Genes: cysJ [b2764] and cysI [b2763]

130. Fe(III) reduction
   2 Fe3+ + Flavin adenine dinucleotide reduced -> 2 Fe2+ + Flavin adenine dinucleotide oxidized + 2 H+  (cytosol)
   Genes: fre [b3844]

131. GDP diphosphokinase, EC 2.7.6.5
   ATP + GDP -> H+ + AMP + Guanosine 3',5'-bis(diphosphate)  (cytosol)
   Genes: (relA [b2784]) or (spoT [b3650])

132. guanosine-3',5'-bis(diphosphate) 3'-diphosphatase, EC 3.1.7.2
   H2O + Guanosine 3',5'-bis(diphosphate) -> Diphosphate + GDP  (cytosol)
   Genes: spoT [b3650]

133. glutathione hydralase (periplasmic), EC 3.4.19, 3.4.19.13
   Reduced glutathione + H2O -> Cys-Gly + L-Glutamate  (periplasm)
   Genes: ggt [b3447]

134. GTP cyclohydrolase I, EC 3.5.4.16
   H2O + GTP -> 2-Amino-4-hydroxy-6-(erythro-1,2,3-trihydroxypropyl)dihydropteridine triphosphate + H+ + Formate  (cytosol)
   Genes: folE [b2153]

135. dihydroneopterin triphosphate 2'-epimerase, EC 5.1.99.
   2-Amino-4-hydroxy-6-(erythro-1,2,3-trihydroxypropyl)dihydropteridine triphosphate <-> dihydromonapterin-triphosphate  (cytosol)
   Genes: folX [b2303]

136. Dihydroneopterin triphosphate pyrophosphatase, EC 3.6.1.67
   H2O + 2-Amino-4-hydroxy-6-(erythro-1,2,3-trihydroxypropyl)dihydropteridine triphosphate -> Diphosphate + Dihydroneopterin monophosphate + H+  (cytosol)
   Genes: (mutT [b0099]) or (nudB [b1865])

137. Dihydroneopterin monophosphate dephosphorylase, EC 3.6.1, 3.6.1.-
   H2O + Dihydroneopterin monophosphate -> Dihydroneopterin + Phosphate  (cytosol)

138. dihydroneopterin aldolase
   Dihydroneopterin -> 6-hydroxymethyl dihydropterin + Glycolaldehyde  (cytosol)
   Genes: folB [b3058]

139. _6-hydroxymethyl-dihydropterin pyrophosphokinase, EC 2.7.6.3
   6-hydroxymethyl dihydropterin + ATP -> 6-hydroxymethyl-dihydropterin pyrophosphate + H+ + AMP  (cytosol)
   Genes: folK [b0142]

140. GTP cyclohydrolase II (25drapp), EC 3.5.4.25
   3 H2O + GTP -> Formate + Diphosphate + 2,5-Diamino-6-(ribosylamino)-4-(3H)-pyrimidinone 5'-phosphate + 2 H+  (cytosol)
   Genes: ribA [b1277]

141. diaminohydroxyphosphoribosylaminopryrimidine deaminase (25drapp), EC 3.5.4.26
   H2O + H+ + 2,5-Diamino-6-(ribosylamino)-4-(3H)-pyrimidinone 5'-phosphate -> 5-Amino-6-(5'-phosphoribosylamino)uracil + Ammonium  (cytosol)
   Genes: ribD [b0414]

142. _5-amino-6-(5-phosphoribosylamino)uracil reductase, EC 1.1.1.193
   5-Amino-6-(5'-phosphoribosylamino)uracil + H+ + Nicotinamide adenine dinucleotide phosphate - reduced -> Nicotinamide adenine dinucleotide phosphate + 5-Amino-6-(5'-phosphoribitylamino)uracil  (cytosol)
   Genes: ribD [b0414]

143. pyrimidine phosphatase, EC 3.1.3.-, 3.1.3.104
   H2O + 5-Amino-6-(5'-phosphoribitylamino)uracil -> 4-(1-D-Ribitylamino)-5-aminouracil + Phosphate  (cytosol)

144. GTP diphosphokinase, EC 2.7.6.5
   ATP + GTP -> H+ + AMP + Guanosine 3'-diphosphate 5'-triphosphate  (cytosol)
   Genes: relA [b2784]

145. guanosine-5'-triphosphate,3'-diphosphate diphosphatase, EC 3.6.1.11, 3.6.1.40
   H2O + Guanosine 3'-diphosphate 5'-triphosphate -> Phosphate + Guanosine 3',5'-bis(diphosphate) + H+  (cytosol)
   Genes: gpp [b3779]

146. hydroxyethylthiazole kinase, EC 2.7.1.50
   4-Methyl-5-(2-hydroxyethyl)-thiazole + ATP -> 4-Methyl-5-(2-phosphoethyl)-thiazole + ADP + H+  (cytosol)
   Genes: thiM [b2104]

147. hydroxymethylpyrimidine kinase (ATP), EC 2.7.1.49
   4-Amino-5-hydroxymethyl-2-methylpyrimidine + ATP -> ADP + 4-Amino-2-methyl-5-phosphomethylpyrimidine + H+  (cytosol)
   Genes: (thiD [b2103]) or (pdxK [b2418])

148. isochorismate synthase, EC 5.4.4.2
   chorismate <-> Isochorismate  (cytosol)
   Genes: menF [b2265]

149. isochorismatase, EC 3.3.2.1
   H2O + Isochorismate -> 2,3-Dihydro-2,3-dihydroxybenzoate + Pyruvate  (cytosol)
   Genes: entB [b0595]

150. Isochorismate Synthase
   chorismate -> Isochorismate  (cytosol)
   Genes: entC [b0593]

151. _3-methyl-2-oxobutanoate hydroxymethyltransferase, EC 2.1.2.11
   5,10-Methylenetetrahydrofolate + H2O + 3-Methyl-2-oxobutanoate -> 2-Dehydropantoate + 5,6,7,8-Tetrahydrofolate  (cytosol)
   Genes: panB [b0134]

152. _2-dehydropantoate 2-reductase, EC 1.1.1.169
   2-Dehydropantoate + H+ + Nicotinamide adenine dinucleotide phosphate - reduced -> Nicotinamide adenine dinucleotide phosphate + (R)-Pantoate  (cytosol)
   Genes: (panE [b0425]) or (ilvC [b3774])

153. NAD diphosphatase, EC 3.6.1.22, 3.6.1.9
   H2O + Nicotinamide adenine dinucleotide -> NMN + AMP + 2 H+  (cytosol)
   Genes: (nudC [b3996]) or (ligA [b2411])

154. nicotinamide-nucleotide adenylyltransferase, EC 2.7.7.1, 2.7.7.18
   NMN + H+ + ATP -> Nicotinamide adenine dinucleotide + Diphosphate  (cytosol)
   Genes: (nadR [b4390]) or (nadD [b0639])

155. nicotinamide-nucleotide amidase, EC 3.5.1.42
   H2O + NMN -> Nicotinate D-ribonucleotide + Ammonium  (cytosol)

156. NMN nucleosidase, EC 3.2.2.14
   H2O + NMN -> Nicotinamide + alpha-D-Ribose 5-phosphate + H+  (cytosol)

157. nicotinamidase, EC 3.5.1.19
   Nicotinamide + H2O -> Nicotinate + Ammonium  (cytosol)
   Genes: pncA [b1768]

158. NAD kinase, EC 2.7.1.23
   Nicotinamide adenine dinucleotide + ATP -> Nicotinamide adenine dinucleotide phosphate + H+ + ADP  (cytosol)
   Genes: nadK [b2615]

159. NAD nucleosidase, EC 3.2.2.5, 3.2.2.6, 3.5.1.-
   H2O + Nicotinamide adenine dinucleotide -> ADPribose + H+ + Nicotinamide  (cytosol)

160. NADP phosphatase, EC 3.1.3.-, 3.1.3.1, 3.1.3.2
   Nicotinamide adenine dinucleotide phosphate + H2O -> Phosphate + Nicotinamide adenine dinucleotide  (cytosol)

161. NAD synthase (nh3), EC 6.3.1.5, 6.3.5.1
   Deamino-NAD+ + Ammonium + ATP -> AMP + Nicotinamide adenine dinucleotide + Diphosphate + H+  (cytosol)
   Genes: nadE [b1740]

162. thiamine kinase, EC 2.7.1.89
   Thiamin + ATP -> Thiamin monophosphate + ADP + H+  (cytosol)
   Genes: thiK [b1106]

Subsystem: Cofactor and Prosthetic Group Biosynthesis